One subsystem of output_orthofinder_from_HS (PaulineGHG/aucomana), a genome-scale metabolic model of an organism or community that the file does not name: 8 reactions and 7 genes.

1. 5,10-methenyltetrahydrofolate synthetase
   a (6S)-5-formyltetrahydrofolate + ATP → a 5,10-methenyltetrahydrofolate + ADP + phosphate  (cytosol)
   Genes: LF82_3168

2. methylenetetrahydrofolate dehydrogenase/methenyltetrahydrofolate cyclohydrolase
   a 5,10-methenyltetrahydrofolate + H2O ⇌ an N10-formyltetrahydrofolate + H+  (cytosol)
   Genes: LF82_0724

3. methylenetetrahydrofolate dehydrogenase/methenyltetrahydrofolate cyclohydrolase
   a 5,10-methylenetetrahydrofolate + NADP+ ⇌ a 5,10-methenyltetrahydrofolate + NADPH  (cytosol)
   Genes: LF82_0724

4. methionine synthase
   L-homocysteine + a 5-methyltetrahydrofolate → L-methionine + a tetrahydrofolate  (cytosol)
   Genes: LF82_1323

5. glycine cleavage system H protein
   glycine + a tetrahydrofolate + NAD+ ⇌ a 5,10-methylenetetrahydrofolate + ammonium + CO2 + NADH  (cytosol)
   Genes: LF82_0819

6. serine hydroxymethyltransferase
   L-serine + a tetrahydrofolate ⇌ a 5,10-methylenetetrahydrofolate + glycine + H2O  (cytosol)
   Genes: LF82_0891

7. thymidylate synthase
   a 5,10-methylenetetrahydrofolate + dUMP → dTMP + a 7,8-dihydrofolate  (cytosol)
   Genes: LF82_2267

8. dihydrofolate reductase
   a 7,8-dihydrofolate + NADPH + H+ → a tetrahydrofolate + NADP+  (cytosol)
   Genes: LF82_0721

Genes: LF82_3168, LF82_0721, LF82_0819, LF82_0891, LF82_1323, LF82_0724, LF82_2267

Subsystem: folate transformations II